Phosphonate and phosphinate metabolism in Pseudomonas putida KT2440
Subsystem of iJN1463_naringeninB12 (ivanmm25/FLYCOP_tools), a genome-scale metabolic model of Pseudomonas putida KT2440. It holds 4 reactions and 3 genes.
The model file names no subsystems; reactions are grouped by the subsystem or pathway that their identifiers have in BiGG, VMH, KEGG or MetaCyc, so a group may be only a fragment of its pathway.

1. 2 aminoethylphosphonate pyruvate transaminase (AEPTA)
   2-Aminoethylphosphonate + Pyruvate <-> L-Alanine + Phosphonoacetaldehyde  (cytosol)
   Genes: PP_2209

2. Phosphonoaldehyde dehydrogenase   NADH (PALDO2)
   O2 + NADH + Phosphonoacetaldehyde <-> H2O + NAD+ + Phosphonoacetate  (cytosol)

3. Phosphonoacetate hydrolase (PHNACH)
   H2O + Phosphonoacetate -> Acetate + Phosphate  (cytosol)
   Genes: PP_0686

4. Phosphonoacetaldehyde hydrolase (PALDP)
   H2O + Phosphonoacetaldehyde -> Acetaldehyde + Phosphate  (cytosol)
   Genes: PP_2208